One subsystem of SRR9222076.asm1 (Gibbons-Lab/2021_microbiome_course_data), a genome-scale metabolic model of an organism or community that the file does not name: 28 reactions and 30 genes.
The model file names no subsystems; reactions are grouped by the subsystem or pathway that their identifiers have in BiGG, VMH, KEGG or MetaCyc, so a group may be only a fragment of its pathway.

1. Adenylosuccinate synthase, EC 6.3.4.4
   L-Aspartate + GTP + IMP -> N6-(1,2-Dicarboxyethyl)-AMP + GDP + 2 H+ + Phosphate  (cytosol)
   Genes: k141_58_2

2. Adenylsuccinate lyase, EC 4.3.2.2
   N6-(1,2-Dicarboxyethyl)-AMP <-> AMP + Fumarate  (cytosol)
   Genes: k141_60_94

3. Adenylosuccinate lyase, EC 4.3.2.2
   (S)-2-[5-Amino-1-(5-phospho-D-ribosyl)imidazole-4-carboxamido]succinate <-> 5-Amino-1-(5-Phospho-D-ribosyl)imidazole-4-carboxamide + Fumarate  (cytosol)
   Genes: k141_60_94

4. Phosphoribosylaminoimidazolecarboxamide formyltransferase, EC 2.1.2.3
   10-Formyltetrahydrofolate + 5-Amino-1-(5-Phospho-D-ribosyl)imidazole-4-carboxamide <-> 5-Formamido-1-(5-phospho-D-ribosyl)imidazole-4-carboxamide + 5,6,7,8-Tetrahydrofolate  (cytosol)
   Genes: k141_44_40

5. IMP cyclohydrolase, EC 2.1.2.3, 3.5.4.10
   H2O + IMP <-> 5-Formamido-1-(5-phospho-D-ribosyl)imidazole-4-carboxamide  (cytosol)
   Genes: k141_44_40

6. Phosphoribosylglycinamide formyltransferase, EC 2.1.2.2
   10-Formyltetrahydrofolate + N1-(5-Phospho-D-ribosyl)glycinamide <-> N2-Formyl-N1-(5-phospho-D-ribosyl)glycinamide + H+ + 5,6,7,8-Tetrahydrofolate  (cytosol)
   Genes: k141_117_69 or k141_117_70 or k141_117_71

7. Phosphoribosylformylglycinamidine synthase, EC 6.3.5.3
   ATP + N2-Formyl-N1-(5-phospho-D-ribosyl)glycinamide + L-Glutamine + H2O -> ADP + 2-(Formamido)-N1-(5-phospho-D-ribosyl)acetamidine + L-Glutamate + 2 H+ + Phosphate  (cytosol)
   Genes: k141_117_68

8. Phosphoribosylaminoimidazole synthase, EC 6.3.3.1
   ATP + 2-(Formamido)-N1-(5-phospho-D-ribosyl)acetamidine -> ADP + 5-amino-1-(5-phospho-D-ribosyl)imidazole + H+ + Phosphate  (cytosol)
   Genes: k141_117_69 or k141_117_71

9. Phosphoribosylaminoimidazole carboxylase, EC 6.3.4.18
   5-amino-1-(5-phospho-D-ribosyl)imidazole + ATP + Bicarbonate -> 5-phosphoribosyl-5-carboxyaminoimidazole + ADP + H+ + Phosphate  (cytosol)
   Genes: k141_117_67

10. Phosphoribosylaminoimidazole carboxylase (mutase rxn), EC 5.4.99.18
   5-amino-1-(5-phospho-D-ribosyl)imidazole-4-carboxylate <-> 5-phosphoribosyl-5-carboxyaminoimidazole  (cytosol)
   Genes: k141_117_67

11. Aspartate carbamoyltransferase, EC 2.1.3.2
   L-Aspartate + Carbamoyl phosphate -> N-Carbamoyl-L-aspartate + H+ + Phosphate  (cytosol)
   Genes: k141_153_23 or k141_153_26

12. Dihydroorotase, EC 3.5.2.3
   (S)-Dihydroorotate + H2O <-> N-Carbamoyl-L-aspartate + H+  (cytosol)
   Genes: k141_153_23 or k141_153_24

13. CTP synthase (glutamine), EC 6.3.4.2
   ATP + L-Glutamine + H2O + UTP -> ADP + CTP + L-Glutamate + 2 H+ + Phosphate  (cytosol)
   Genes: k141_81_225

14. Dihydoorotic acid dehydrogenase (quinone8)
   (S)-Dihydroorotate + Ubiquinone-8 -> Orotate + Ubiquinol-8  (cytosol)
   Genes: k141_153_27 or (k141_153_27 and k141_153_28)

15. Orotate phosphoribosyltransferase, EC 2.4.2.10
   Orotidine 5'-phosphate + Diphosphate <-> Orotate + 5-Phospho-alpha-D-ribose 1-diphosphate  (cytosol)
   Genes: k141_153_30 or k141_60_93

16. Glutamine phosphoribosyldiphosphate amidotransferase, EC 2.4.2.14
   L-Glutamine + H2O + 5-Phospho-alpha-D-ribose 1-diphosphate -> L-Glutamate + Diphosphate + 5-Phospho-beta-D-ribosylamine  (cytosol)
   Genes: k141_60_93

17. Phosphoribosylglycinamide synthase, EC 6.3.4.13
   ATP + Glycine + 5-Phospho-beta-D-ribosylamine <-> ADP + N1-(5-Phospho-D-ribosyl)glycinamide + H+ + Phosphate  (cytosol)
   Genes: k141_117_69 or k141_117_71

18. GAR transformylase-T, EC 2.1.2.-
   ATP + Formate + N1-(5-Phospho-D-ribosyl)glycinamide -> ADP + N2-Formyl-N1-(5-phospho-D-ribosyl)glycinamide + H+ + Phosphate  (cytosol)
   Genes: k141_117_70

19. Dihydroorotic acid (menaquinone-8)
   (S)-Dihydroorotate + Menaquinone 8 -> Menaquinol 8 + Orotate  (cytosol)
   Genes: k141_153_27 and k141_153_28

20. Dihydoorotic acid dehydrogenase  irreversible, EC 1.3.99.11
   (S)-Dihydroorotate + O2 -> Hydrogen peroxide + Orotate  (cytosol)
   Genes: k141_153_27 and k141_153_28

21. IMP dehydrogenase, EC 1.1.1.205
   H2O + IMP + NAD+ -> H+ + NADH + Xanthosine 5'-phosphate  (cytosol)
   Genes: k141_154_30 or (k141_154_30 and k141_159_89)

22. GMP synthase, EC 6.3.5.2
   ATP + Ammonium + Xanthosine 5'-phosphate -> AMP + GMP + 2 H+ + Diphosphate  (cytosol)
   Genes: k141_154_29 or k141_156_9

23. Guanylate kinase  GMPdATP, EC 2.7.4.8
   DATP + GMP <-> DADP + GDP  (cytosol)
   Genes: k141_117_38

24. GMP synthase, EC 6.3.5.2
   ATP + L-Glutamine + H2O + Xanthosine 5'-phosphate -> AMP + L-Glutamate + GMP + 2 H+ + Diphosphate  (cytosol)
   Genes: k141_154_29 or k141_156_9 or k141_60_56

25. Orotidine-5'-phosphate decarboxylase, EC 4.1.1.23
   H+ + Orotidine 5'-phosphate -> CO2 + UMP  (cytosol)
   Genes: k141_153_29 or k141_153_30

26. Phosphoribosylaminoimidazolesuccinocarboxamide synthase, EC 6.3.2.6
   5-amino-1-(5-phospho-D-ribosyl)imidazole-4-carboxylate + L-Aspartate + ATP -> (S)-2-[5-Amino-1-(5-phospho-D-ribosyl)imidazole-4-carboxamido]succinate + ADP + H+ + Phosphate  (cytosol)
   Genes: k141_132_23 or k141_60_92

27. YUMP synthetase
   Alpha-D-Ribose 5-phosphate + Uracil <-> H2O + Pseudouridine 5 phosphate  (cytosol)
   Genes: k141_159_62 or k141_49_21 or (k141_117_30 and k141_122_5 and k141_189_18)

28. MNXR70450
   H2O + NAD+ + Uracil <-> Barbiturate + H+ + NADH  (cytosol)

Genes: k141_60_94, k141_58_2, k141_44_40, k141_117_67, k141_153_23, k141_153_26, k141_81_225, k141_153_27, k141_153_28, k141_153_24, k141_117_69, k141_117_70, k141_117_71, k141_117_38, k141_60_93, k141_154_29, k141_156_9, k141_60_56, k141_154_30, k141_159_89, k141_153_29, k141_153_30, k141_132_23, k141_60_92, k141_117_68, k141_159_62, k141_49_21, k141_117_30, k141_122_5, k141_189_18

Subsystem: Purine and Pyrimidine Biosynthesis